A KEGG organism pathway
Organism: Pseudomonas putida NBRC 14164 (Prokaryotes > Bacteria > other Gammaproteobacteria > Pseudomonas)
Derived from the reference map by orthology, which does not show that the pathway is active here.

[Genes]
PP4_r0010: 16S ribosomal RNA [K01977]
PP4_r0040: 16S ribosomal RNA [K01977]
PP4_r0080: 16S ribosomal RNA [K01977]
PP4_r0110: 16S ribosomal RNA [K01977]
PP4_r0140: 16S ribosomal RNA [K01977]
PP4_r0190: 16S ribosomal RNA [K01977]
PP4_r0220: 16S ribosomal RNA [K01977]
PP4_r0020: 23S ribosomal RNA [K01980]
PP4_r0050: 23S ribosomal RNA [K01980]
PP4_r0090: 23S ribosomal RNA [K01980]
PP4_r0120: 23S ribosomal RNA [K01980]
PP4_r0150: 23S ribosomal RNA [K01980]
PP4_r0180: 23S ribosomal RNA [K01980]
PP4_r0210: 23S ribosomal RNA [K01980]
PP4_r0030: 5S ribosomal RNA [K01985]
PP4_r0060: 5S ribosomal RNA [K01985]
PP4_r0070: 5S ribosomal RNA [K01985]
PP4_r0100: 5S ribosomal RNA [K01985]
PP4_r0130: 5S ribosomal RNA [K01985]
PP4_r0160: 5S ribosomal RNA [K01985]
PP4_r0170: 5S ribosomal RNA [K01985]
PP4_r0200: 5S ribosomal RNA [K01985]
rpsA (PP4_39990): 30S ribosomal protein S1 [K02945]
rpsB (PP4_41760): 30S ribosomal protein S2 [K02967]
rpsC (PP4_04930): 30S ribosomal protein S3 [K02982]
rpsD (PP4_05110): 30S ribosomal protein S4 [K02986]
rpsE (PP4_05040): 30S ribosomal protein S5 [K02988]
rpsF (PP4_49480): 30S ribosomal protein S6 [K02990]
rpsG (PP4_04830): 30S ribosomal protein S7 [K02992]
rpsH (PP4_05010): 30S ribosomal protein S8 [K02994]
rpsI (PP4_08260): 30S ribosomal protein S9 [K02996]
rpsJ (PP4_04860): 30S ribosomal protein S10 [K02946]
rpsK (PP4_05100): 30S ribosomal protein S11 [K02948]
rpsL (PP4_04820): 30S ribosomal protein S12 [K02950]
rpsM (PP4_05090): 30S ribosomal protein S13 [K02952]
rpsN (PP4_05000): 30S ribosomal protein S14 [K02954]
rpsO (PP4_46890): 30S ribosomal protein S15 [K02956]
rpsP (PP4_42490): 30S ribosomal protein S16 [K02959]
rpsQ (PP4_04960): 30S ribosomal protein S17 [K02961]
rpsR (PP4_49470): 30S ribosomal protein S18 [K02963]
rpsS (PP4_04910): 30S ribosomal protein S19 [K02965]
rpsT (PP4_46490): 30S ribosomal protein S20 [K02968]
rpsU (PP4_04220): 30S ribosomal protein S21 [K02970]
rplA (PP4_04770): 50S ribosomal protein L1 [K02863]
rplB (PP4_04900): 50S ribosomal protein L2 [K02886]
rplC (PP4_04870): 50S ribosomal protein L3 [K02906]
rplD (PP4_04880): 50S ribosomal protein L4 [K02926]
rplE (PP4_04990): 50S ribosomal protein L5 [K02931]
rplF (PP4_05020): 50S ribosomal protein L6 [K02933]
rplI (PP4_49450): 50S ribosomal protein L9 [K02939]
rplJ (PP4_04780): 50S ribosomal protein L10 [K02864]
rplK (PP4_04760): 50S ribosomal protein L11 [K02867]
rplL (PP4_04790): 50S ribosomal protein L7/L12 [K02935]
rplM (PP4_08250): 50S ribosomal protein L13 [K02871]
rplN (PP4_04970): 50S ribosomal protein L14 [K02874]
rplO (PP4_05060): 50S ribosomal protein L15 [K02876]
rplP (PP4_04940): 50S ribosomal protein L16 [K02878]
rplQ (PP4_05130): 50S ribosomal protein L17 [K02879]
rplR (PP4_05030): 50S ribosomal protein L18 [K02881]
rplS (PP4_42460): 50S ribosomal protein L19 [K02884]
rplT (PP4_19180): 50S ribosomal protein L20 [K02887]
rplU (PP4_45870): 50S ribosomal protein L21 [K02888]
rplV (PP4_04920): 50S ribosomal protein L22 [K02890]
rplW (PP4_04890): 50S ribosomal protein L23 [K02892]
rplX (PP4_04980): 50S ribosomal protein L24 [K02895]
rplY (PP4_45520): 50S ribosomal protein L25 [K02897]
rpmA (PP4_45860): 50S ribosomal protein L27 [K02899]
rpmB (PP4_53460): 50S ribosomal protein L28 [K02902]
rpmC (PP4_04950): 50S ribosomal protein L29 [K02904]
rpmD (PP4_05050): 50S ribosomal protein L30 [K02907]
rpmE2 (PP4_27400): 50S ribosomal protein L31 type B [K02909]
rpmE (PP4_51520): 50S ribosomal protein L31 [K02909]
rpmF (PP4_38770): 50S ribosomal protein L32 [K02911]
rpmG (PP4_53450): 50S ribosomal protein L33 [K02913]
rpmH (PP4_54490): 50S ribosomal protein L34 [K02914]
rpmI (PP4_19170): 50S ribosomal protein L35 [K02916]
rpmJ (PP4_05080): 50S ribosomal protein L36 [K02919]

This pathway is Ribosome - Pseudomonas putida NBRC 14164.
KEGG pathway ppun03010
Class: Genetic Information Processing > Translation
